Reactions with no subsystem in Yarrowia lipolytica (part 1 of 4)
Subsystem of v4.1.2 (Halion1/dFBA-Y.lipo), a genome-scale metabolic model of Yarrowia lipolytica. It holds 679 reactions and 183 genes.

- UDP-D-glucose [cytoplasm] -> (1-6)-beta-D-glucan [cell envelope] + H+ [cytoplasm] + UDP [cytoplasm]. 1,6-beta-glucan synthase, encoded by YALI0C14190g. PMID 8321211. Reaction included due to orthology and bidirectional BLAST with S. cerevisiae gene, added by getModelFromHomology
- acyl-CoA + 1-acyl-sn-glycerol 3-phosphate -> CoA + phosphatidate in the endoplasmic reticulum membrane. 1-acyl-sn-gylcerol-3-phosphate acyltransferase (EC 2.3.1.51), encoded by YALI0E18964g or YALI0F19514g. Reaction included due to bidirectional BLAST with S. cerevisiae gene, collapsed lipid metabolism
- acyl-CoA + 1-acyl-sn-glycerol 3-phosphate -> CoA + phosphatidate in the lipid particle. 1-acyl-sn-gylcerol-3-phosphate acyltransferase (EC 2.3.1.51), encoded by YALI0E18964g or YALI0F10010g or YALI0D17534g. Reaction included due to bidirectional BLAST with S. cerevisiae gene, collapsed lipid metabolism
- 4-amino-4-deoxychorismate -> 4-aminobenzoate + H+ + pyruvate in the cytoplasm. 4-aminobenzoate synthase (EC 4.1.3.38), encoded by YALI0D16269g. Reaction included due to orthology with S. cerevisiae gene, added by getModelFromHomology
- 4-aminobenzoate [cytoplasm] <-> 4-aminobenzoate [extracellular]. 4-aminobenzoate transport, no gene assigned. Modeling reaction required for intercellular transport, gene unknown
- 4-aminobenzoate [cytoplasm] <-> 4-aminobenzoate [mitochondrion]. 4-aminobenzoate transport, no gene assigned. Modeling reaction required for intercellular transport, gene unknown
- H+ [extracellular] + pyruvate [extracellular] <-> H+ [cytoplasm] + pyruvate [cytoplasm]. pyruvate transport, encoded by YALI0C15488g or YALI0C21406g or YALI0D20108g or YALI0D24607g or YALI0E32901g. Reaction included due to orthology with S. cerevisiae gene, added by getModelFromHomology
- H+ [cytoplasm] + pyruvate [cytoplasm] -> H+ [mitochondrion] + pyruvate [mitochondrion]. pyruvate transport, encoded by YALI0F00264g and YALI0C03223g. PMID 22628558. Reaction included due to orthology with S. cerevisiae gene, added by getModelFromHomology
- (R)-lactate + NAD <-> NADH + H+ + pyruvate in the mitochondrion. (R)-Lactate:NAD+ oxidoreductase, no gene assigned.
- 4-diphospho-1D-myo-inositol pentakisphosphate + H2O <-> 2 H+ + myo-inositol hexakisphosphate + phosphate in the cytoplasm. 4PP-IP5 depyrophosphorylation to IP6 (EC 2.7.4.21, 2.7.4.24, 3.6.1.52, 3.6.1.60), encoded by YALI0A04675g or YALI0B13464g. PMID 17412958.
- 6-diphospho-1D-myo-inositol pentakisphosphate + H2O <-> 2 H+ + myo-inositol hexakisphosphate + phosphate in the cytoplasm. 6PP-IP5 depyrophosphorylation to IP6 (EC 2.7.4.21, 2.7.4.24, 3.6.1.52, 3.6.1.60), encoded by YALI0A04675g or YALI0B13464g. PMID 17412958.
- myo-inositol hexakisphosphate [cytoplasm] <-> myo-inositol hexakisphosphate [nucleus]. inositol hexakisphosphate transport, no gene assigned. Modeling reaction required for intercellular transport, gene unknown
- 5-diphospho-1D-myo-inositol pentakisphosphate + H2O -> 2 H+ + myo-inositol hexakisphosphate + phosphate in the cytoplasm. 5-diphosphoinositol-1,2,3,4,6-pentakisphosphate diphosphohydrolase (EC 3.6.1.52, 3.6.1.60), encoded by YALI0A04675g. PMID 10419486. Reaction included due to orthology with S. cerevisiae gene, added by getModelFromHomology
- S-methyl-5-thio-alpha-D-ribose 1-phosphate <-> S-methyl-5-thio-D-ribulose 1-phosphate in the cytoplasm. 5-methylthioribose-1-phosphate isomerase, encoded by YALI0A16698g. PMID 14506228. Reaction curated in iYali4.0
- S-methyl-5-thio-D-ribulose 1-phosphate -> 5-(methylsulfanyl)-2,3-dioxopentyl phosphate + H2O in the cytoplasm. 5-methylthio-5-deoxy-D-ribulose 1-phosphate dehydratase, encoded by YALI0C20427g. PMID 14506228. Reaction curated in iYali4.0
- 5-diphospho-1D-myo-inositol pentakisphosphate + 2 H+ + phosphate <-> 4,5-bis(diphospho)-1D-myo-inositol tetrakisphosphate + H2O in the cytoplasm. 5PP-IP5 pyrophosphorylation to 4,5-PP2-IP4 (EC 2.7.4.21, 2.7.4.24), encoded by YALI0B13464g. PMID 17412958. Reaction included due to orthology and bidirectional BLAST with S. cerevisiae gene, added by getModelFromHomology
- 5-diphospho-1D-myo-inositol pentakisphosphate + 2 H+ + phosphate <-> 5,6-bis(diphospho)-1D-myo-inositol tetrakisphosphate + H2O in the cytoplasm. 5PP-IP5 pyrophosphorylation to 5,6-PP2-IP4 (EC 2.7.4.21, 2.7.4.24), encoded by YALI0B13464g. PMID 17412958. Reaction included due to orthology and bidirectional BLAST with S. cerevisiae gene, added by getModelFromHomology
- 5,6-bis(diphospho)-1D-myo-inositol tetrakisphosphate + 3 H2O -> 6 H+ + myo-inositol 1,3,4,5,6-pentakisphosphate + 3 phosphate in the cytoplasm. diphosphoinositol-1,3,4,6-tetrakisphosphate diphosphohydrolase (EC 3.6.1.52, 3.6.1.60), encoded by YALI0A04675g. PMID 10419486. Reaction included due to orthology with S. cerevisiae gene, added by getModelFromHomology
- myo-inositol 1,3,4,5,6-pentakisphosphate [cytoplasm] <-> myo-inositol 1,3,4,5,6-pentakisphosphate [nucleus]. 1D-myo-inositol 1,3,4,5,6-pentakisphosphate diffusion, no gene assigned. Modeling reaction required for intercellular transport, gene unknown
- 2',3'-cyclic AMP + H+ + H2O -> adenosine 2'-phosphate in the cytoplasm. ADP-ribose 2,3-cyclic phosphodiesterase (EC 3.1.4.37), encoded by YALI0A20295g. PMID 10734185. Reaction included due to orthology with S. cerevisiae gene, added by getModelFromHomology
- H2O + 7,8-dihydroneopterin 3'-phosphate -> 7,8-dihydroneopterin + phosphate in the cytoplasm. dihydroneopterin monophosphate dephosphorylase (EC 3.6.-.-), encoded by YALI0E33495g. Reaction included due to bidirectional BLAST with S. cerevisiae gene, added by getModelFromHomology
- 7,8-dihydroneopterin [cytoplasm] <-> 7,8-dihydroneopterin [mitochondrion]. dhnpt transport, no gene assigned. Modeling reaction required for intercellular transport, gene unknown
- ethyl acetate + H2O -> acetate + ethanol + H+ in the cytoplasm. ethyl acetate-hydrolyzing esterase (EC 3.1.-.-), encoded by YALI0B07227g. PMID 10855721. Reaction included due to orthology with S. cerevisiae gene, added by getModelFromHomology
- acetate [cytoplasm] <-> acetate [extracellular]. acetate transport, encoded by YALI0C23298g or YALI0C23617g or YALI0E12837g or YALI0E27291g or YALI0F13145g or YALI0F16225g. PMID 14968426. Reaction included due to bidirectional BLAST with S. cerevisiae gene, added by getModelFromHomology
- acetate [cytoplasm] <-> acetate [nucleus]. acetate transport, no gene assigned. Modeling reaction required for intercellular transport, gene unknown
- ethanol [cytoplasm] <-> ethanol [extracellular]. ethanol transport, no gene assigned. Modeling reaction required for intercellular transport, gene unknown
- ethanol [cytoplasm] <-> ethanol [mitochondrion]. ethanol transport, mitochondrial, no gene assigned. Modeling reaction required for intercellular transport, gene unknown
- 2 glutathione + hydrogen peroxide <-> glutathione disulfide + 2 H2O in the mitochondrion. glutathione peroxidase, mitochondria, encoded by YALI0F21219g. PMID 12138088. Reaction included due to orthology with S. cerevisiae gene, added by getModelFromHomology
- heme o + NADH + oxygen -> H2O + heme a + NAD in the mitochondrion. heme O monooxygenase (EC 1.18.1.6), encoded by YALI0B14839g and YALI0B02222g. PMID 11788607. Reaction included due to orthology with S. cerevisiae gene, added by getModelFromHomology
- heme a [mitochondrion] <-> heme a [cytoplasm]. heme a transport, no gene assigned. Modeling reaction required for intercellular transport, gene unknown
- hydrogen peroxide + TRX1 -> 2 H2O + TRX1 disulphide in the cytoplasm. hydrogen peroxide reductase (thioredoxin) (EC 1.11.1.15), encoded by YALI0E31647g and YALI0B15125g. PMID 15210711. Reaction included due to orthology and bidirectional BLAST with S. cerevisiae gene, added by getModelFromHomology, manual curated grRules
- TRX1 disulphide [cytoplasm] <-> TRX1 disulphide [peroxisome]. oxidized thioredoxin transport, no gene assigned. Modeling reaction required for intercellular transport, gene unknown
- hydrogen peroxide + TRX1 -> 2 H2O + TRX1 disulphide in the mitochondrion. hydrogen peroxide reductase (thioredoxin) (EC 1.11.1.15), encoded by YALI0F08195g and YALI0F01496g. PMID 10821871. Reaction included due to orthology and bidirectional BLAST with S. cerevisiae gene, added by getModelFromHomology, manual curated grRules
- H2O + isoamyl acetate -> acetate + H+ + isoamylol in the cytoplasm. isoamyl acetate-hydrolyzing esterase (EC 3.1.-.-), encoded by YALI0B07227g. PMID 10855721. Reaction included due to orthology with S. cerevisiae gene, added by getModelFromHomology
- isoamylol [cytoplasm] <-> isoamylol [extracellular]. isoamyl alcohol transport, no gene assigned. Modeling reaction required for intercellular transport, gene unknown
- isoamylol [cytoplasm] <-> isoamylol [mitochondrion]. isoamyl alcohol transport, no gene assigned. Modeling reaction required for intercellular transport, gene unknown
- H2O + isobutyl acetate -> acetate + H+ + isobutanol in the cytoplasm. isobutyl acetate-hydrolyzing esterase (EC 3.1.-.-), encoded by YALI0B07227g. PMID 10855721. Reaction included due to orthology with S. cerevisiae gene, added by getModelFromHomology
- isobutanol [cytoplasm] <-> isobutanol [extracellular]. isobutyl alcohol transport, no gene assigned. Modeling reaction required for intercellular transport, gene unknown
- isobutanol [cytoplasm] <-> isobutanol [mitochondrion]. isobutyl alcohol transport, no gene assigned. Modeling reaction required for intercellular transport, gene unknown
- H2O + leukotriene A4 <-> (5S,6S)-di-HETE in the cytoplasm. leukotriene A4 hydrolase (EC 3.3.2.6), encoded by YALI0F00396g. PMID 11601994. Reaction included due to bidirectional BLAST with S. cerevisiae gene, added by getModelFromHomology
- H2O + leukotriene A4 <-> (5S,6S)-di-HETE in the nucleus. leukotriene A4 hydrolase (EC 3.3.2.6), encoded by YALI0F00396g. PMID 11601994. Reaction included due to bidirectional BLAST with S. cerevisiae gene, added by getModelFromHomology
- H2O + leukotriene A4 <-> Delta(6)-trans,Delta(8)-cis-leukotriene B4 in the cytoplasm. leukotriene A4 hydrolase (EC 3.3.2.6), encoded by YALI0F00396g. PMID 11601994. Reaction included due to bidirectional BLAST with S. cerevisiae gene, added by getModelFromHomology
- H2O + leukotriene A4 <-> Delta(6)-trans,Delta(8)-cis-leukotriene B4 in the nucleus. leukotriene A4 hydrolase (EC 3.3.2.6), encoded by YALI0F00396g. PMID 11601994. Reaction included due to bidirectional BLAST with S. cerevisiae gene, added by getModelFromHomology
- H2O + leukotriene A4 <-> leukotriene B4 in the cytoplasm. leukotriene A4 hydrolase (EC 3.3.2.6), encoded by YALI0F00396g. PMID 11601994. Reaction included due to bidirectional BLAST with S. cerevisiae gene, added by getModelFromHomology
- H2O + leukotriene A4 <-> leukotriene B4 in the nucleus. leukotriene A4 hydrolase (EC 3.3.2.6), encoded by YALI0F00396g. PMID 11601994. Reaction included due to bidirectional BLAST with S. cerevisiae gene, added by getModelFromHomology
- H+ [cytoplasm] + NADH [cytoplasm] + ubiquinone-6 [mitochondrion] -> NAD [cytoplasm] + ubiquinol-6 [mitochondrion]. NADH dehydrogenase, cytosolic/mitochondrial (EC 1.6.5.9), encoded by YALI0F25135g. PMID 9733747. Reaction included due to orthology and bidirectional BLAST with S. cerevisiae gene, added by getModelFromHomology
- H+ + NADH + ubiquinone-6 -> NAD + ubiquinol-6 in the mitochondrion. NADH:ubiquinone oxidoreductase (EC 1.6.5.9), encoded by YALI0F25135g. Reaction included due to orthology and bidirectional BLAST with S. cerevisiae gene, added by getModelFromHomology
- H2O + UDP -> H+ + phosphate + UMP in the Golgi. nucleoside diphosphatase (EC 3.6.1.42), encoded by YALI0C17941g. Reaction included due to orthology and bidirectional BLAST with S. cerevisiae gene, added by getModelFromHomology
- GDP + H2O -> GMP + H+ + phosphate in the Golgi. nucleoside-diphosphatase (GDP), Golgi (EC 3.6.1.42), encoded by YALI0C17941g. Reaction included due to orthology and bidirectional BLAST with S. cerevisiae gene, added by getModelFromHomology
- GDP-alpha-D-mannose [cytoplasm] + GMP [Golgi] -> GDP-alpha-D-mannose [Golgi] + GMP [cytoplasm]. GDP-mannose antiport, encoded by YALI0F21791g. PMID 9395539. Reaction included due to bidirectional BLAST with S. cerevisiae gene, added by getModelFromHomology
- GDP-alpha-D-mannose [cytoplasm] <-> GDP-alpha-D-mannose [Golgi]. GDP-alpha-D-mannose transport, no gene assigned. Modeling reaction required for intercellular transport, gene unknown
- GMP + H2O -> guanosine + phosphate in the cytoplasm. 5'-nucleotidase (GMP), encoded by YALI0F26785g. PMID 23670538. Reaction included due to orthology with S. cerevisiae gene, added by getModelFromHomology
- guanosine [cytoplasm] -> guanosine [mitochondrion]. guanosine transport, no gene assigned. Modeling reaction required for intercellular transport, gene unknown
- ATP [cytoplasm] + H2O [cytoplasm] + taurocholic acid [cytoplasm] -> ADP [cytoplasm] + H+ [cytoplasm] + phosphate [cytoplasm] + taurocholic acid [vacuole]. taurcholate via ABC system, encoded by YALI0E14234g. PMID 9182565. Reaction included due to bidirectional BLAST with S. cerevisiae gene, added by getModelFromHomology
- hydrogen peroxide + TRX1 -> 2 H2O + TRX1 disulphide in the nucleus. thioredoxin (EC 1.11.1.15), encoded by YALI0E31647g and YALI0E19448g. PMID 12730197. Reaction included due to orthology and bidirectional BLAST with S. cerevisiae gene, added by getModelFromHomology, manual curated grRules
- (R)-mevalonate [extracellular] <-> (R)-mevalonate [cytoplasm]. (R)-mevalonate transport, no gene assigned. PMID 15215118. Modeling reaction required for intercellular transport, gene unknown
- 3-hexaprenyl-4,5-dihydroxybenzoic acid [cytoplasm] <-> 3-hexaprenyl-4,5-dihydroxybenzoic acid [mitochondrion]. 3-hexaprenyl-4,5-dihydroxybenzoate transport, no gene assigned. PMID 11583838. Modeling reaction required for intercellular transport, gene unknown
- gamma-aminobutyrate [extracellular] + H+ [extracellular] -> gamma-aminobutyrate [cytoplasm] + H+ [cytoplasm]. 4-aminobutyrate transport, encoded by YALI0A03135g or YALI0A07579g or YALI0A19558g or YALI0B09537g or YALI0D00495g or YALI0D15422g or YALI0D17688g or YALI0E07205g or YALI0F01078g. Reaction included due to orthology and bidirectional BLAST with S. cerevisiae gene, added by getModelFromHomology
- gamma-aminobutyrate [cytoplasm] <-> gamma-aminobutyrate [mitochondrion]. 4-aminobutyrate transport, no gene assigned. Modeling reaction required for intercellular transport, gene unknown
- 5-aminolevulinate [extracellular] + H+ [extracellular] -> 5-aminolevulinate [cytoplasm] + H+ [cytoplasm]. 5-aminolevulinate transport, encoded by YALI0A03135g or YALI0A07579g or YALI0A19558g or YALI0D00495g or YALI0D17688g or YALI0E07205g or YALI0F01078g. Reaction included due to orthology and bidirectional BLAST with S. cerevisiae gene, added by getModelFromHomology
- 5-aminolevulinate [cytoplasm] <-> 5-aminolevulinate [mitochondrion]. 5-aminolevulinate transport, no gene assigned. Modeling reaction required for intercellular transport, gene unknown
- 5-formyltetrahydrofolic acid [extracellular] <-> 5-formyltetrahydrofolic acid [cytoplasm]. 5-formyltetrahydrofolic acid transport, no gene assigned. PMID 8573145. Modeling reaction required for intercellular transport, gene unknown
- H+ [extracellular] + 8-amino-7-oxononanoate [extracellular] <-> H+ [cytoplasm] + 8-amino-7-oxononanoate [cytoplasm]. 8-Amino-7-oxononanoate transport, encoded by YALI0F01078g or YALI0A19558g or YALI0E07205g or YALI0D17688g or YALI0A03135g or YALI0D00495g or YALI0E18139g or YALI0A07579g. PMID 10333520. Reaction curated in iYali4.0
- ethyl acetate [cytoplasm] -> ethyl acetate [extracellular]. acetic ester transport, no gene assigned. PMID 10653746. Modeling reaction required for intercellular transport, gene unknown
- adenine [extracellular] + H+ [extracellular] -> adenine [cytoplasm] + H+ [cytoplasm]. adenine transport, encoded by YALI0D07392g or YALI0F30569g.
- adenine [cytoplasm] <-> adenine [mitochondrion]. adenine transport, no gene assigned. Modeling reaction required for intercellular transport, gene unknown
- adenosine [extracellular] + H+ [extracellular] -> adenosine [cytoplasm] + H+ [cytoplasm]. adenosine transport, encoded by YALI0C23342g. PMID 10827169. Reaction included due to orthology with S. cerevisiae gene, added by getModelFromHomology
- ADP [cytoplasm] + ATP [mitochondrion] <-> ADP [mitochondrion] + ATP [cytoplasm]. ADP/ATP transporter, encoded by YALI0A10659g or YALI0D08228g or YALI0F19712g. PMID 22672422, 7003152, 14998997. Reaction included due to bidirectional BLAST with S. cerevisiae gene, added by getModelFromHomology
- ADP [peroxisome] + ATP [cytoplasm] + H+ [peroxisome] -> ADP [cytoplasm] + ATP [peroxisome] + H+ [cytoplasm]. ADP/ATP transporter, encoded by YALI0E03058g. Reaction included due to orthology and bidirectional BLAST with S. cerevisiae gene, added by getModelFromHomology
- allantoate [extracellular] -> allantoate [cytoplasm]. allantoate uniport, encoded by YALI0C13574g or YALI0C16907g or YALI0D05819g or YALI0D13970g or YALI0F16423g. Reaction included due to bidirectional BLAST with S. cerevisiae gene, added by getModelFromHomology
- allantoin [extracellular] -> allantoin [cytoplasm]. allantoin uniport, encoded by YALI0D05621g. Reaction included due to orthology and bidirectional BLAST with S. cerevisiae gene, added by getModelFromHomology
- ammonium [extracellular] <-> ammonium [cytoplasm]. ammonia transport, encoded by YALI0E27203g or YALI0F12925g or YALI0F16896g. PMID 12966084. Reaction included due to orthology and bidirectional BLAST with S. cerevisiae gene, added by getModelFromHomology
- AMP [peroxisome] + ATP [cytoplasm] + H+ [peroxisome] -> AMP [cytoplasm] + ATP [peroxisome] + H+ [cytoplasm]. AMP/ATP transporter, encoded by YALI0E03058g. Reaction included due to orthology and bidirectional BLAST with S. cerevisiae gene, added by getModelFromHomology
- H+ [extracellular] + biotin [extracellular] -> biotin [cytoplasm] + H+ [cytoplasm]. biotin uptake, encoded by YALI0C00627g or YALI0C17281g or YALI0C17303g. Reaction included due to bidirectional BLAST with S. cerevisiae gene, added by getModelFromHomology
- choline [extracellular] + H+ [extracellular] -> choline [cytoplasm] + H+ [cytoplasm]. choline transport, encoded by YALI0A18183g. Reaction included due to orthology and bidirectional BLAST with S. cerevisiae gene, added by getModelFromHomology
- choline [cell envelope] <-> choline [cytoplasm]. choline transport, no gene assigned. Modeling reaction required for intercellular transport, gene unknown
- CoA [cytoplasm] -> CoA [mitochondrion]. coenzyme A transport, encoded by YALI0F15433g. PMID 11158296. Reaction included due to orthology and bidirectional BLAST with S. cerevisiae gene, added by getModelFromHomology
- CMP [mitochondrion] + CTP [cytoplasm] + H+ [cytoplasm] -> CMP [cytoplasm] + CTP [mitochondrion] + H+ [mitochondrion]. CTP transport, encoded by YALI0F05500g. PMID 16844075. Reaction included due to orthology and bidirectional BLAST with S. cerevisiae gene, added by getModelFromHomology
- CTP [mitochondrion] <-> CTP [mitochondrial membrane]. CTP transport, mitochondrion-mitochondrial membrane, no gene assigned. Modeling reaction required for intercellular transport, gene unknown
- CMP [mitochondrion] + CTP [cytoplasm] + 2 H+ [cytoplasm] -> CMP [cytoplasm] + CTP [mitochondrion] + 2 H+ [mitochondrion]. CTP/CMP antiport, encoded by YALI0F05500g. PMID 16194150. Reaction included due to orthology and bidirectional BLAST with S. cerevisiae gene, added by getModelFromHomology
- cytidine [extracellular] + H+ [extracellular] -> cytidine [cytoplasm] + H+ [cytoplasm]. cytidine transport, encoded by YALI0C23342g. PMID 10827170. Reaction included due to orthology with S. cerevisiae gene, added by getModelFromHomology
- cytosine [extracellular] + H+ [extracellular] -> cytosine [cytoplasm] + H+ [cytoplasm]. cytosine transport, encoded by YALI0D07392g or YALI0F30569g.
- (R)-lactate [extracellular] + H+ [extracellular] <-> (R)-lactate [cytoplasm] + H+ [cytoplasm]. D-lactate transport, encoded by YALI0C15488g or YALI0C21406g or YALI0D20108g or YALI0D24607g or YALI0E32901g.
- (R)-lactate [cytoplasm] + H+ [cytoplasm] -> (R)-lactate [mitochondrion] + H+ [mitochondrion]. D-lactate transport, no gene assigned. PMID 14871487. Modeling reaction required for intercellular transport, gene unknown
- episterol [extracellular] <-> episterol [cytoplasm]. episterol transport, encoded by YALI0E14729g or YALI0F17996g or YALI0D25828g or YALI0B02544g or YALI0C20265g or YALI0B12980g. PMID 12077145. Reaction curated in iYali4.0
- episterol [cytoplasm] <-> episterol [endoplasmic reticulum membrane]. episterol transport, cytoplasm-ER membrane, no gene assigned. Modeling reaction required for intercellular transport, gene unknown
- episterol [endoplasmic reticulum membrane] <-> episterol [lipid particle]. episterol transport, ER membrane-lipid particle, no gene assigned. Modeling reaction required for intercellular transport, gene unknown
- ergosterol [extracellular] <-> ergosterol [cytoplasm]. ergosterol transport, encoded by YALI0E14729g or YALI0F17996g or YALI0D25828g or YALI0B02544g or YALI0C20265g or YALI0B12980g. PMID 12077145. Reaction curated in iYali4.0
- ergosterol + UDP-D-glucose -> ergosterol 3-beta-D-glucoside + H+ + UDP in the cytoplasm. UDP-glucose:ergosterol glucosyltransferase (EC 2.4.1.173), encoded by YALI0D18403g. PMID 10224056. Reaction included due to orthology and bidirectional BLAST with S. cerevisiae gene, added by getModelFromHomology
- ergosterol [endoplasmic reticulum] <-> ergosterol [cytoplasm]. ergosterol transport, no gene assigned. Modeling reaction required for intercellular transport, gene unknown
- ergosterol [cytoplasm] <-> ergosterol [lipid particle]. ergosterol transport, no gene assigned. Modeling reaction required for intercellular transport, gene unknown
- ergosterol [cytoplasm] <-> ergosterol [cell envelope]. ergosterol transport, no gene assigned. Modeling reaction required for intercellular transport, gene unknown
- ergosterol [cytoplasm] <-> ergosterol [endoplasmic reticulum membrane]. ergosterol transport, cytoplasm-ER membrane, no gene assigned. Modeling reaction required for intercellular transport, gene unknown
- ergosterol [endoplasmic reticulum] <-> ergosterol [endoplasmic reticulum membrane]. ergosterol transport, ER-ER membrane, no gene assigned. Modeling reaction required for intercellular transport, gene unknown
- ethanolamine [extracellular] <-> ethanolamine [cytoplasm]. ethanolamine transport, no gene assigned. PMID 15201274. Modeling reaction required for intercellular transport, gene unknown
- FADH2 [mitochondrion] -> FADH2 [cytoplasm]. fadH2 transport, encoded by YALI0A16863g. PMID 8631763. Reaction included due to orthology with S. cerevisiae gene, added by getModelFromHomology
- fecosterol [extracellular] <-> fecosterol [cytoplasm]. fecosterol transport, encoded by YALI0B02544g or YALI0F17996g or YALI0B12980g or YALI0C20265g or YALI0E14729g. PMID 12077145. Reaction curated in iYali4.0
- fecosterol [cytoplasm] <-> fecosterol [endoplasmic reticulum membrane]. fecosterol transport, cytoplasm-ER membrane, no gene assigned. Modeling reaction required for intercellular transport, gene unknown
- fecosterol [endoplasmic reticulum membrane] <-> fecosterol [lipid particle]. fecosterol transport, ER membrane-lipid particle, no gene assigned. Modeling reaction required for intercellular transport, gene unknown
- folate [extracellular] <-> folate [cytoplasm]. folic acid transport, no gene assigned. PMID 15215118. Modeling reaction required for intercellular transport, gene unknown
- glutathione [extracellular] -> glutathione [cytoplasm]. glutathione transport, encoded by YALI0C22616g. PMID 10788431. Reaction curated in iYali4.0
- ATP [cytoplasm] + glutathione [cytoplasm] + H2O [cytoplasm] -> ADP [cytoplasm] + glutathione [vacuole] + H+ [cytoplasm] + phosphate [cytoplasm]. reduced glutathione via ABC system, encoded by YALI0E25069g or YALI0F12089g. PMID 9729482.
- glutathione [cytoplasm] <-> glutathione [vacuole]. glutathione transport, encoded by YALI0E25069g or YALI0F12089g. PMID 10790694. Reaction included due to orthology with S. cerevisiae gene, added by getModelFromHomology
- 1-(sn-glycero-3-phospho)-1D-myo-inositol [extracellular] <-> 1-(sn-glycero-3-phospho)-1D-myo-inositol [cytoplasm]. glycero-3-phospho-1-inositol transport, encoded by YALI0D08382g. PMID 15145930. Reaction included due to bidirectional BLAST with S. cerevisiae gene, added by getModelFromHomology
- 1-(sn-glycero-3-phospho)-1D-myo-inositol [cell envelope] <-> 1-(sn-glycero-3-phospho)-1D-myo-inositol [cytoplasm]. 1-(sn-glycero-3-phospho)-1D-myo-inositol transport, cell envelope-cytoplasm, no gene assigned. Modeling reaction required for intercellular transport, gene unknown
- sn-glycero-3-phosphocholine [extracellular] <-> sn-glycero-3-phosphocholine [cytoplasm]. glycero-3-phosphocholine transport, encoded by YALI0D08382g. PMID 15145930. Reaction included due to bidirectional BLAST with S. cerevisiae gene, added by getModelFromHomology
- sn-glycero-3-phosphocholine [endoplasmic reticulum membrane] <-> sn-glycero-3-phosphocholine [cytoplasm]. sn-glycero-3-phosphocholine transport, ER membrane-cytoplasm, no gene assigned. Modeling reaction required for intercellular transport, gene unknown
- sn-glycero-3-phosphocholine [cell envelope] <-> sn-glycero-3-phosphocholine [cytoplasm]. sn-glycero-3-phosphocholine transport, cell envelope-cytoplasm, no gene assigned. Modeling reaction required for intercellular transport, gene unknown
- H+ [extracellular] + L-glycine [extracellular] <-> H+ [cytoplasm] + L-glycine [cytoplasm]. glycine transport, encoded by YALI0B09537g or YALI0B16522g or YALI0B19492g or YALI0B19800g or YALI0C00451g or YALI0C09889g or YALI0C17237g or YALI0D15422g or YALI0E10219g or YALI0F19866g. PMID 9573211. Reaction included due to orthology and bidirectional BLAST with S. cerevisiae gene, added by getModelFromHomology
- L-glycine [cytoplasm] <-> L-glycine [mitochondrion]. glycine transport, no gene assigned. Modeling reaction required for intercellular transport, gene unknown
- glycogen [cytoplasm] -> glycogen [vacuole]. glycogen vacuolar 'transport' via autophagy, no gene assigned. PMID 11486014. Modeling reaction required for intercellular transport, gene unknown
- GDP [mitochondrion] + GTP [cytoplasm] + H+ [cytoplasm] -> GDP [cytoplasm] + GTP [mitochondrion] + H+ [mitochondrion]. GTP/GDP translocase, encoded by YALI0C14498g. PMID 14998997. Reaction included due to orthology and bidirectional BLAST with S. cerevisiae gene, added by getModelFromHomology
- guanine [extracellular] + H+ [extracellular] <-> guanine [cytoplasm] + H+ [cytoplasm]. guanine transport, encoded by YALI0D07392g or YALI0F30569g. Reaction included due to orthology with S. cerevisiae gene, added by getModelFromHomology
- guanine [cytoplasm] <-> guanine [mitochondrion]. guanine transport, no gene assigned. Modeling reaction required for intercellular transport, gene unknown
- H+ [extracellular] + myo-inositol [extracellular] -> H+ [cytoplasm] + myo-inositol [cytoplasm]. inositol transport, encoded by YALI0F23903g. Reaction included due to orthology and bidirectional BLAST with S. cerevisiae gene, added by getModelFromHomology
- myo-inositol [cytoplasm] <-> myo-inositol [endoplasmic reticulum membrane]. myo-inositol transport, cytoplasm-ER membrane, no gene assigned. Modeling reaction required for intercellular transport, gene unknown
- iron [cytoplasm] -> iron [mitochondrion]. iron (II) transport, no gene assigned. PMID 9660806. Modeling reaction required for intercellular transport, gene unknown
- isoamyl acetate [cytoplasm] -> isoamyl acetate [extracellular]. isoamyl acetate transport, no gene assigned. PMID 10653746. Modeling reaction required for intercellular transport, gene unknown
- isobutyl acetate [cytoplasm] -> isobutyl acetate [extracellular]. isobutyl acetate transport, no gene assigned. PMID 10653746. Modeling reaction required for intercellular transport, gene unknown
- isopentenyl diphosphate [cytoplasm] <-> isopentenyl diphosphate [mitochondrion]. isopentenyl diphosphate transport, no gene assigned. PMID 11583838. Modeling reaction required for intercellular transport, gene unknown
- H+ [extracellular] + L-alanine [extracellular] <-> H+ [cytoplasm] + L-alanine [cytoplasm]. L-alanine transport, encoded by YALI0B09537g or YALI0B16522g or YALI0B19492g or YALI0B19800g or YALI0C00451g or YALI0C09889g or YALI0C17237g or YALI0D15422g or YALI0E10219g or YALI0F19866g. PMID 7495881, 9489675. Reaction included due to orthology and bidirectional BLAST with S. cerevisiae gene, added by getModelFromHomology
- H+ [extracellular] + L-arginine [extracellular] <-> H+ [cytoplasm] + L-arginine [cytoplasm]. L-arganine transport, encoded by YALI0B16522g or YALI0B19338g or YALI0B19492g or YALI0B19800g or YALI0C00451g or YALI0C09889g or YALI0C17237g or YALI0E10219g or YALI0F19866g. Reaction included due to orthology with S. cerevisiae gene, added by getModelFromHomology
- H+ [cytoplasm] + L-arginine [cytoplasm] -> H+ [mitochondrion] + L-arginine [mitochondrion]. arginine transport, no gene assigned. PMID 9874237. Modeling reaction required for intercellular transport, gene unknown
- H+ [extracellular] + L-asparagine [extracellular] <-> H+ [cytoplasm] + L-asparagine [cytoplasm]. L-asparagine transport, encoded by YALI0B16522g or YALI0B19492g or YALI0B19800g or YALI0C00451g or YALI0C09889g or YALI0C17237g or YALI0D15422g or YALI0E10219g or YALI0F19866g. PMID 8660458. Reaction included due to orthology with S. cerevisiae gene, added by getModelFromHomology
- H+ [vacuole] + L-asparagine [cytoplasm] -> H+ [cytoplasm] + L-asparagine [vacuole]. L-asparagine transport, encoded by YALI0F30063g. PMID 11274162. Reaction included due to orthology and bidirectional BLAST with S. cerevisiae gene, added by getModelFromHomology
- L-asparagine [cytoplasm] -> L-asparagine [mitochondrion]. asparagine transport, no gene assigned. Modeling reaction required for intercellular transport, gene unknown
- H+ [vacuole] + L-aspartate [vacuole] -> H+ [cytoplasm] + L-aspartate [cytoplasm]. L-aspartate transport, encoded by YALI0D11836g. PMID 11274162. Reaction included due to orthology and bidirectional BLAST with S. cerevisiae gene, added by getModelFromHomology
- H+ [extracellular] + L-aspartate [extracellular] <-> H+ [cytoplasm] + L-aspartate [cytoplasm]. L-aspartate transport, encoded by YALI0B16522g or YALI0B19492g or YALI0B19800g or YALI0C00451g or YALI0C09889g or YALI0C17237g or YALI0D15422g or YALI0E10219g or YALI0E20713g or YALI0F19866g. Reaction included due to orthology with S. cerevisiae gene, added by getModelFromHomology
- L-aspartate [cytoplasm] + L-glutamate [peroxisome] <-> L-glutamate [cytoplasm] + L-aspartate [peroxisome]. aspartate-glutamate transporter, no gene assigned. Modeling reaction required for intercellular transport, gene unknown
- L-aspartate [mitochondrion] + L-glutamate [cytoplasm] -> L-aspartate [cytoplasm] + L-glutamate [mitochondrion]. aspartate-glutamate transporter, encoded by YALI0D26147g. PMID 14622413. Reaction included due to orthology and bidirectional BLAST with S. cerevisiae gene, added by getModelFromHomology
- L-glutamate [cytoplasm] -> L-glutamate [mitochondrion]. L-glutamate transport, encoded by YALI0D26147g. PMID 14622413. Reaction included due to orthology and bidirectional BLAST with S. cerevisiae gene, added by getModelFromHomology
- H+ [extracellular] + L-glutamate [extracellular] <-> H+ [cytoplasm] + L-glutamate [cytoplasm]. L-glutamate transport, encoded by YALI0B16522g or YALI0B19492g or YALI0B19800g or YALI0C00451g or YALI0C09889g or YALI0C17237g or YALI0D15422g or YALI0E10219g or YALI0E20713g or YALI0F19866g. Reaction included due to orthology with S. cerevisiae gene, added by getModelFromHomology
- L-glutamate [cytoplasm] <-> L-glutamate [nucleus]. L-glutamate transport, no gene assigned. Modeling reaction required for intercellular transport, gene unknown
- (R)-carnitine [extracellular] <-> (R)-carnitine [cytoplasm]. L-carnitine transport, encoded by YALI0C07678g. Reaction included due to orthology and bidirectional BLAST with S. cerevisiae gene, added by getModelFromHomology
- (R)-carnitine [cytoplasm] -> (R)-carnitine [peroxisome]. carnitine transport, no gene assigned. Modeling reaction required for intercellular transport, gene unknown
- (R)-carnitine [cytoplasm] + O-acetylcarnitine [peroxisome] -> (R)-carnitine [peroxisome] + O-acetylcarnitine [cytoplasm]. carnitine-acetylcarnitine carrier, no gene assigned. Modeling reaction required for intercellular transport, gene unknown
- (R)-carnitine [mitochondrion] + O-acetylcarnitine [cytoplasm] -> (R)-carnitine [cytoplasm] + O-acetylcarnitine [mitochondrion]. carnithine-acetylcarnithine carrier, encoded by YALI0C02431g. Reaction included due to orthology and bidirectional BLAST with S. cerevisiae gene, added by getModelFromHomology
- O-acetylcarnitine [cytoplasm] -> O-acetylcarnitine [mitochondrion]. O-acetylcarnintine transport into mitochondria, no gene assigned. Modeling reaction required for intercellular transport, gene unknown
- H+ [extracellular] + L-cysteine [extracellular] <-> H+ [cytoplasm] + L-cysteine [cytoplasm]. L-cystine transport, encoded by YALI0B16522g or YALI0B19492g or YALI0B19800g or YALI0C09889g or YALI0C17237g or YALI0E10219g or YALI0F19866g. PMID 9573211. Reaction included due to orthology and bidirectional BLAST with S. cerevisiae gene, added by getModelFromHomology
- H+ [vacuole] + L-glutamate [vacuole] -> H+ [cytoplasm] + L-glutamate [cytoplasm]. L-glutamate transport, encoded by YALI0D11836g. PMID 11274162. Reaction included due to orthology and bidirectional BLAST with S. cerevisiae gene, added by getModelFromHomology
- H+ [extracellular] + L-glutamine [extracellular] <-> H+ [cytoplasm] + L-glutamine [cytoplasm]. L-glutamine transport, encoded by YALI0B16522g or YALI0B19492g or YALI0B19800g or YALI0C00451g or YALI0C09889g or YALI0C17237g or YALI0D15422g or YALI0E10219g or YALI0F19866g. Reaction included due to orthology with S. cerevisiae gene, added by getModelFromHomology
- H+ [vacuole] + L-glutamine [cytoplasm] -> H+ [cytoplasm] + L-glutamine [vacuole]. L-glutamine transport, encoded by YALI0F30063g. PMID 11274162. Reaction included due to orthology and bidirectional BLAST with S. cerevisiae gene, added by getModelFromHomology
- L-glutamine [cytoplasm] <-> L-glutamine [nucleus]. L-glutamine transport, no gene assigned. Modeling reaction required for intercellular transport, gene unknown
- H+ [extracellular] + L-histidine [extracellular] <-> H+ [cytoplasm] + L-histidine [cytoplasm]. L-histidine transport, encoded by YALI0B16522g or YALI0B19492g or YALI0B19800g or YALI0C09889g or YALI0C17237g or YALI0E10219g or YALI0F19866g. Reaction included due to orthology and bidirectional BLAST with S. cerevisiae gene, added by getModelFromHomology
- L-histidine + S-adenosyl-L-methionine -> H+ + N(pros)-methyl-L-histidine + S-adenosyl-L-homocysteine in the cytoplasm. hnRNP arginine N-methyltransferase (EC 2.1.1.-), encoded by YALI0E18282g. PMID 8647869. Reaction included due to orthology and bidirectional BLAST with S. cerevisiae gene, added by getModelFromHomology
- S-adenosyl-L-homocysteine [cytoplasm] <-> S-adenosyl-L-homocysteine [mitochondrion]. S-adenosyl-L-homocysteine transport, no gene assigned. Modeling reaction required for intercellular transport, gene unknown
- S-adenosyl-L-homocysteine [cytoplasm] <-> S-adenosyl-L-homocysteine [endoplasmic reticulum membrane]. S-adenosyl-L-homocysteine transport, cytoplasm-ER membrane, no gene assigned. Modeling reaction required for intercellular transport, gene unknown
- L-histidine [cytoplasm] -> L-histidine [mitochondrion]. L-histidine transport, mitochondrial, no gene assigned. Modeling reaction required for intercellular transport, gene unknown
- H+ [extracellular] + L-isoleucine [extracellular] <-> H+ [cytoplasm] + L-isoleucine [cytoplasm]. L-isoleucine transport, encoded by YALI0B16522g or YALI0B19492g or YALI0B19800g or YALI0C09889g or YALI0C17237g or YALI0E10219g or YALI0F19866g. Reaction included due to orthology and bidirectional BLAST with S. cerevisiae gene, added by getModelFromHomology
- H+ [vacuole] + L-isoleucine [cytoplasm] -> H+ [cytoplasm] + L-isoleucine [vacuole]. L-isoleucine transport, encoded by YALI0F30063g. PMID 11274162. Reaction included due to orthology and bidirectional BLAST with S. cerevisiae gene, added by getModelFromHomology
- (S)-lactate [extracellular] + H+ [extracellular] -> (S)-lactate [cytoplasm] + H+ [cytoplasm]. L-lactate transport, encoded by YALI0C15488g or YALI0C21406g or YALI0D20108g or YALI0D24607g or YALI0E32901g. PMID 10198029.
- (S)-lactate [cytoplasm] <-> (S)-lactate [mitochondrion]. L-lactate transport, encoded by YALI0C15488g or YALI0C21406g or YALI0D20108g or YALI0D24607g or YALI0E32901g. PMID 17761666.
- (S)-lactate [cytoplasm] <-> (S)-lactate [peroxisome]. (S)-lactate transporter [c] - [p], no gene assigned.
- (S)-lactate + oxygen <-> 3-(4-hydroxyphenyl)pyruvate + hydrogen peroxide in the peroxisome. Peroxisomal lactate dehydrogenase, no gene assigned.
- H+ [extracellular] + L-leucine [extracellular] <-> H+ [cytoplasm] + L-leucine [cytoplasm]. L-leucine transport, encoded by YALI0B16522g or YALI0B19492g or YALI0B19800g or YALI0C09889g or YALI0C17237g or YALI0E10219g or YALI0F19866g. Reaction included due to orthology and bidirectional BLAST with S. cerevisiae gene, added by getModelFromHomology